Degradation of aromatic compounds - Sphingomonas sediminicola
KEGG pathway ssed01220
Organism: Sphingomonas sediminicola (Prokaryotes > Bacteria > Alphaproteobacteria > Sphingomonas)
Derived from the reference map by orthology, which does not show that the pathway is active here.
Class: Pathway map

Reactions:
2-Hydroxymuconate <=> gamma-Oxalocrotonate (R03966, EC 5.3.2.6). Catalysed by 4-oxalocrotonate tautomerase: H9L14_13335.
2-Hydroxy-5-methyl-cis,cis-muconate <=> 2-Oxo-5-methyl-cis-muconate (R05389, EC 5.3.2.6). Catalysed by 4-oxalocrotonate tautomerase: H9L14_13335.
2-Oxo-2,3-dihydrofuran-5-acetate => 3-Oxoadipate. 2-Oxo-2,3-dihydrofuran-5-acetate + H2O <=> 3-Oxoadipate (R02991, EC 3.1.1.24). Catalysed by 3-oxoadipate enol-lactonase: H9L14_00480.
2-Carboxy-2,5-dihydro-5-oxofuran-2-acetate => 2-Oxo-2,3-dihydrofuran-5-acetate. 2-Carboxy-2,5-dihydro-5-oxofuran-2-acetate <=> 2-Oxo-2,3-dihydrofuran-5-acetate + CO2 (R03470, EC 4.1.1.44). Catalysed by 4-carboxymuconolactone decarboxylase: H9L14_01090.
1-Hydroxymethylnaphthalene => 1-Naphthaldehyde. 1-Hydroxymethylnaphthalene + NAD+ <=> 1-Naphthaldehyde + NADH + H+ (R06917, EC 1.1.1.1). Catalysed by S-(hydroxymethyl)glutathione dehydrogenase / alcohol dehydrogenase: H9L14_01485; alcohol dehydrogenase, propanol-preferring: H9L14_03315.
(2-Naphthyl)methanol => 2-Naphthaldehyde. (2-Naphthyl)methanol + NAD+ <=> 2-Naphthaldehyde + NADH + H+ (R06927, EC 1.1.1.1). Catalysed by S-(hydroxymethyl)glutathione dehydrogenase / alcohol dehydrogenase: H9L14_01485; alcohol dehydrogenase, propanol-preferring: H9L14_03315.
